SRR9220429.asm1 (Gibbons-Lab/2021_microbiome_course_data): Glycolysis / Gluconeogenesis
Organism: an organism or community that the file does not name
34 reactions and 78 genes.
The model file names no subsystems; reactions are grouped by the subsystem or pathway that their identifiers have in BiGG, VMH, KEGG or MetaCyc, so a group may be only a fragment of its pathway.

reaction | equation | compartment | EC | gene rule | PMID
6PHBG: 6-phospho-beta-glucosidase | H2O + Salicin 6-phosphate <=> 2-(Hydroxymethyl)phenol + D-Glucose 6-phosphate | cytosol | 3.2.1.86 | k141_1749_65 | -
G6PP: Glucose-6-phosphate phosphatase | D-Glucose 6-phosphate + H2O => D-Glucose + Phosphate | cytosol | 3.1.3.58, 3.1.3.9 | k141_1626_61 or k141_2007_16 or k141_2090_156 | -
GALM1: Aldose 1-epimerase (glucose) | D-Glucose (glc__bD_c) <=> D-Glucose (glc__D_c) | cytosol | - | k141_427_3 | -
GalMr_2 | Alpha D-glucose <=> D-Glucose | cytosol | - | k141_1542_2 | -
HEX1: Hexokinase (D-glucose:ATP) | ATP + D-Glucose => ADP + D-Glucose 6-phosphate + H+ | cytosol | 2.7.1.1, 2.7.1.2 | k141_1792_4 or k141_2007_99 or k141_644_37 or k141_66_2 | -
PGI: Glucose-6-phosphate isomerase | D-Glucose 6-phosphate <=> D-Fructose 6-phosphate | cytosol | 5.3.1.9 | k141_2006_115 | -
F6PA: Fructose 6-phosphate aldolase | D-Fructose 6-phosphate <=> Dihydroxyacetone + Glyceraldehyde 3-phosphate | cytosol | 4.1.2 | k141_122_21 or k141_2090_153 | -
FBA: Fructose-bisphosphate aldolase | D-Fructose 1,6-bisphosphate <=> Dihydroxyacetone phosphate + Glyceraldehyde 3-phosphate | cytosol | 4.1.2.13 | k141_1749_86 or k141_2280_30 or k141_2280_31 or k141_2428_127 or k141_2594_170 | -
TPI: Triose-phosphate isomerase | Dihydroxyacetone phosphate <=> Glyceraldehyde 3-phosphate | cytosol | 5.3.1.1 | k141_1529_2 or k141_2008_72 or k141_834_2 | -
GAPD: Glyceraldehyde-3-phosphate dehydrogenase | Glyceraldehyde 3-phosphate + NAD+ + Phosphate <=> 3-Phospho-D-glyceroyl phosphate + H+ + NADH | cytosol | 1.2.1.12, 1.2.1.59 | k141_1749_88 or k141_2428_121 or k141_2598_11 | -
GAPDi_nadp: Glyceraldehyde-3-phosphate dehydrogenase (NAD(P)+) (phosphorylating) | 3-Phospho-D-glyceroyl phosphate + H+ + NADPH => Glyceraldehyde 3-phosphate + NADP+ + Phosphate | cytosol | 1.2.1.13, 1.2.1.59 | k141_1749_88 or k141_2598_11 | -
GD3P2 | Glyceraldehyde 3-phosphate + H2O + NADP+ => 3-Phospho-D-glycerate + 2 H+ + NADPH | cytosol | - | k141_2007_149 | -
PGK: Phosphoglycerate kinase | 3-Phospho-D-glycerate + ATP <=> 3-Phospho-D-glyceroyl phosphate + ADP | cytosol | 2.7.2.3 | k141_1749_87 or k141_834_2 | -
PGM: Phosphoglycerate mutase | D-Glycerate 2-phosphate <=> 3-Phospho-D-glycerate | cytosol | 5.4.2.1, 5.4.2.11, 5.4.2.12 | k141_2090_227 or k141_501_142 or k141_654_19 or k141_719_1 or k141_956_3 | -
G6PI3: Glucose 6 phosphate isomerase | Beta D glucose 6 phosphate <=> D-Fructose 6-phosphate | cytosol | 5.3.1.9 | k141_2006_115 | -
PFK: Phosphofructokinase | ATP + D-Fructose 6-phosphate => ADP + D-Fructose 1,6-bisphosphate + H+ | cytosol | 2.7.1.11 | k141_1027_1 or k141_2008_69 or k141_2428_176 or k141_3307_3 or (k141_1027_1 and k141_2008_69) or (k141_2008_69 and k141_2428_176) | -
FBP: Fructose-bisphosphatase | D-Fructose 1,6-bisphosphate + H2O => D-Fructose 6-phosphate + Phosphate | cytosol | 3.1.3.11 | k141_1362_78 or k141_1362_94 or k141_1749_91 or k141_2007_233 or k141_2008_78 or k141_2695_56 or k141_3206_2 | -
PGI1c: Glucose-6-phosphateisomerase,glycosome | Alpha-D-glucose 6 phosphate <=> D-Fructose 6-phosphate | cytosol | - | k141_2006_115 | -
ALCD2y: Alcohol dehydrogenase (ethanol, NADP) | Ethanol + NADP+ <=> Acetaldehyde + H+ + NADPH | cytosol | 1.1.1.1, 1.1.1.184, 1.1.1.2, 1.1.1.21, 1.1.1.71 | k141_1765_41 or k141_2009_4 or k141_2100_1 or k141_2594_44 or k141_657_3 | -
ENO: Enolase | D-Glycerate 2-phosphate <=> H2O + Phosphoenolpyruvate | cytosol | 4.2.1.11 | k141_1879_1 or k141_2569_124 | -
PYK: Pyruvate kinase | ADP + H+ + Phosphoenolpyruvate => ATP + Pyruvate | cytosol | 2.7.1.40 | k141_1840_40 or k141_2059_1 or k141_2428_43 or k141_571_1 or k141_644_61 | -
LDH_L: L-lactate dehydrogenase | L-Lactate + NAD+ <=> H+ + NADH + Pyruvate | cytosol | 1.1.1.27 | k141_2594_257 or k141_654_12 | -
PDH: Pyruvate dehydrogenase | CoA + NAD+ + Pyruvate => Acetyl-CoA + CO2 + NADH | cytosol | 1.2.1.51, 1.2.4.1, 1.8.1.4, 2.3.1.12 | k141_122_6 or k141_501_25 or (k141_1765_66 and k141_501_26) or (k141_1828_26 and k141_501_27) or (k141_501_25 and k141_501_26) or (k141_1765_66 and k141_1828_26 and k141_501_27) or (k141_501_25 and k141_501_26 and k141_501_27) | -
POR_syn: Pyruvate-ferredoxin oxidoreductase | CoA + 2 Oxidized ferredoxin + Pyruvate => Acetyl-CoA + CO2 + 2 Reduced ferredoxin + H+ | cytosol | 1.2.7.1, 1.2.7.11 | k141_2643_10 or (k141_2643_10 and k141_3207_1) | -
PPS: Phosphoenolpyruvate synthase | ATP + H2O + Pyruvate => AMP + 2 H+ + Phosphoenolpyruvate + Phosphate | cytosol | 2.7.9.2 | k141_1840_13 | -
G1PP: Glucose-1-phosphatase | D-Glucose 1-phosphate + H2O => D-Glucose + Phosphate | cytosol | 3.1.3.10 | k141_2007_16 or k141_2008_32 or k141_2695_56 | -
G1PPpp: Glucose-1-phosphatase | D-Glucose 1-phosphate + H2O => D-Glucose + Phosphate | periplasm | 3.1.3.10 | k141_2529_10 or k141_310_43 | -
GCCc: Glycine-cleavage complex | Dihydrolipolprotein H2S2X + NAD+ => H+ + Lipoylprotein S2X + NADH | cytosol | 1.8.1.4 | k141_1765_66 or k141_501_25 or (k141_2656_2 and k141_501_25) or (k141_1749_66 and k141_1749_67 and k141_501_25) | -
GLGC: Glucose-1-phosphate adenylyltransferase | ATP + D-Glucose 1-phosphate + H+ => ADPglucose + Diphosphate | cytosol | 2.7.7.27 | k141_2005_39 or k141_2763_119 | -
GLUKA_1: Glucokinase/hexokinase (glc-A) | ATP + Alpha D-glucose => ADP + Alpha-D-glucose 6 phosphate + H+ | cytosol | - | k141_644_37 or k141_66_2 | -
PGCM: Phosphoglucomutase | D-Glucose 1-phosphate <=> Alpha-D-glucose 6 phosphate | cytosol | 5.4.2.2, 5.4.2.5 | k141_2361_2 | -
PEPCK_re: Phosphoenolpyruvate carboxykinase (GTP) | GTP + Oxaloacetate => CO2 + GDP + Phosphoenolpyruvate | cytosol | 4.1.1.32 | k141_2763_86 | -
GLBRAN2: 1,4-alpha-glucan branching enzyme (glycogen -> bglycogen) | Glycogen C6H10O5 => Branching glycogen | cytosol | 2.4.1.18 | k141_2763_121 or k141_37_1 | -
GLDBRAN2: Glycogen debranching enzyme (bglycogen -> glycogen) | Branching glycogen => Glycogen C6H10O5 | cytosol | 2.4.1.18 | k141_2763_120 | -